Shewanella_pealeana_ATCC_700345_SEED_model (yw595/SEED): Pentose phosphate pathway
Organism: Shewanella pealeana ATCC 700345
5 reactions and 4 genes.

- Glyceraldehyde3-phosphate + Sedoheptulose7-phosphate <=> ribose-5-phosphate + D-Xylulose5-phosphate in the cytosol. Sedoheptulose-7-phosphate:D-glyceraldehyde-3-phosphate (EC 2.2.1.1), encoded by peg.817.
- D-fructose-6-phosphate + Glyceraldehyde3-phosphate <=> D-Xylulose5-phosphate + D-Erythrose4-phosphate in the cytosol. D-Fructose 6-phosphate:D-glyceraldehyde-3-phosphate glycolaldehyde (EC 2.2.1.1), encoded by peg.817.
- D-Ribulose5-phosphate <=> D-Xylulose5-phosphate in the cytosol. D-Ribulose-5-phosphate 3-epimerase (EC 5.1.3.1), encoded by peg.251.
- Glyceraldehyde3-phosphate + Sedoheptulose7-phosphate <=> D-fructose-6-phosphate + D-Erythrose4-phosphate in the cytosol. Sedoheptulose-7-phosphate:D-glyceraldehyde-3-phosphate (EC 2.2.1.2), encoded by peg.1117.
- NADP + beta-D-Glucose 6-phosphate <=> NADPH + H+ + 6-phospho-D-glucono-1-5-lactone in the cytosol. beta-D-Glucose-6-phosphate:NADP+ 1-oxoreductase (EC 1.1.1.49), encoded by peg.2436.